KBase model GCF_000192865.1: Peptidoglycan biosynthesis
Organism: Marinomonas mediterranea MMB-1
7 reactions and 5 genes.
The model file names no subsystems; reactions are grouped by the subsystem or pathway that their identifiers have in BiGG, VMH, KEGG or MetaCyc, so a group may be only a fragment of its pathway.

reaction | equation | compartment | EC | gene rule | PMID
Undecaprenyl-diphosphate phosphohydrolase | H2O + Bactoprenyl diphosphate => Phosphate + 2 H+ + Undecaprenylphosphate | cytosol | 3.6.1.27 | MARME_RS05695 | -
UDPMurAc(oyl-L-Ala-D-gamma-Glu-L-Lys-D-Ala-D-Ala):undecaprenyl-phosphate phospho-N-acetylmuramoyl-pentapeptide-transferase | Undecaprenylphosphate + UDPMurAc(oyl-L-Ala-D-gamma-Glu-L-Lys-D-Ala-D-Ala) <=> UMP + MurAc(oyl-L-Ala-D-gamma-Glu-L-Lys-D-Ala-D-Ala)-diphospho- undecaprenol | cytosol | 2.7.8.13 | MARME_RS12695 | -
UDP-N-acetylmuramoyl-L-alanyl-gamma-D-glutamyl-meso-2,6-diaminopimeloyl-D-alanyl-D-alanine:undecaprenyl-phosphate phospho-N-acetylmuramoyl-pentapeptide-transferase | Undecaprenylphosphate + UDP-N-acetylmuramoyl-L-alanyl-D-glutamyl-6-carboxy-L-lysyl-D-alanyl- D-alanine <=> UMP + Undecaprenyl-diphospho-N-acetylmuramoyl-L-alanyl-D-glutamyl-meso-2-6-diaminopimeloyl-D-alanyl-D-alanine | cytosol | 2.7.8.13 | MARME_RS12695 | -
UDP-N-acetyl-D-glucosamine:undecaprenyl-diphospho-N-acetylmuramoyl-L-alanyl-gamma-D-glutamyl-meso-2,6-diaminopimeloyl-D-alanyl-D-alanine 4-beta-N-acetylglucosaminlytransferase | UDP-N-acetylglucosamine + Undecaprenyl-diphospho-N-acetylmuramoyl-L-alanyl-D-glutamyl-meso-2-6-diaminopimeloyl-D-alanyl-D-alanine <=> UDP + Undecaprenyl-diphospho-N-acetylmuramoyl--N-acetylglucosamine-L-ala-D-glu-meso-2-6-diaminopimeloyl-D-ala-D-ala | cytosol | 2.4.1.227 | MARME_RS12680 | -
Undecaprenyl-diphospho-N-acetylmuramoyl-(N-acetylglucosamine)- | ATP + NH3 + Undecaprenyl-diphospho-N-acetylmuramoyl--N-acetylglucosamine-L-ala-D-glu-meso-2-6-diaminopimeloyl-D-ala-D-ala => ADP + Phosphate + H+ + Undecaprenyl-diphospho-N-acetylmuramoyl-(N-acetylglucosamine)-L-alanyl-D-glutaminyl-meso-2,6-diaminopimeloyl-D-alanyl-D-alanine | cytosol | 6.3.1.2 | MARME_RS17720 and MARME_RS12300 | -
UDP-N-acetyl-D-glucosamine:N-acetyl-alpha-D-muramyl(oyl-L-Ala-gamma-D-Glu-L-Lys-D-Ala-D-Ala)-diphosphoundecaprenol 4-beta-N-acetylglucosaminlytransferase | UDP-N-acetylglucosamine + MurAc(oyl-L-Ala-D-gamma-Glu-L-Lys-D-Ala-D-Ala)-diphospho- undecaprenol <=> UDP + Undecaprenyl-diphospho-N-acetylmuramoyl-(N-acetylglucosamine)-L-alanyl-gamma-D-glutamyl-L-lysyl-D-alanyl-D-alanine | cytosol | 2.4.1.227 | MARME_RS12680 | -
Undecaprenyl-diphospho-N-acetylmuramoyl-(N-acetylglucosamine)-L-alanyl-gamma-D-glutamyl-L-lysyl-D-alanyl-D-alanine:ammonia ligase (ADP-forming) | ATP + NH3 + Undecaprenyl-diphospho-N-acetylmuramoyl-(N-acetylglucosamine)-L-alanyl-gamma-D-glutamyl-L-lysyl-D-alanyl-D-alanine => ADP + Phosphate + H+ + Undecaprenyl-diphospho-N-acetylmuramoyl-(N-acetylglucosamine)-L-alanyl-D-isoglutaminyl-L-lysyl-D-alanyl-D-alanine | cytosol | 6.3.5.- | MARME_RS17720 and MARME_RS12300 | -